Cardiolipin Biosynthesis CL(15:0/15:0/i-15:0/i-24:0) (SMP0204565)

Organism: Homo sapiens
Category: Metabolite Pathway / Metabolic

Summary:
Cardiolipin (CL) is an important component of the inner mitochondrial membrane where it constitutes about 20% of the total lipid composition. It is essential for the optimal function of numerous enzymes that are involved in mitochondrial energy metabolism (Wikipedia). Cardiolipin biosynthesis occurs mainly in the mitochondria, but there also exists an alternative synthesis route for CDP-diacylglycerol that takes place in the endoplasmic reticulum. This second route may supplement this pathway. All membrane-localized enzymes are coloured dark green in the image. First, dihydroxyacetone phosphate (or glycerone phosphate) from glycolysis is used by the cytosolic enzyme glycerol-3-phosphate dehydrogenase [NAD(+)] to synthesize sn-glycerol 3-phosphate. Second, the mitochondrial outer membrane enzyme glycerol-3-phosphate acyltransferase esterifies an acyl-group to the sn-1 position of sn-glycerol 3-phosphate to form 1-acyl-sn-glycerol 3-phosphate (lysophosphatidic acid or LPA). Third, the enzyme 1-acyl-sn-glycerol-3-phosphate acyltransferase converts LPA into phosphatidic acid (PA or 1,2-diacyl-sn-glycerol 3-phosphate) by esterifying an acyl-group to the sn-2 position of the glycerol backbone. PA is then transferred to the inner mitochondrial membrane to continue cardiolipin synthesis. Fourth, magnesium-dependent phosphatidate cytidylyltransferase catalyzes the conversion of PA into CDP-diacylglycerol. Fifth, CDP-diacylglycerol--glycerol-3-phosphate 3-phosphatidyltransferase synthesizes phosphatidylglycerophosphate (PGP). Sixth, phosphatidylglycerophosphatase and protein-tyrosine phosphatase dephosphorylates PGP to form phosphatidylglycerol (PG). Last, cardiolipin synthase catalyzes the synthesis of cardiolipin by transferring a phosphatidyl group from a second CDP-diacylglycerol to PG. It requires a divalent metal cation cofactor.

Reactions among these elements:
1. Dihydroxyacetone phosphate + NADH => Glycerol 3-phosphate + NAD; enzyme: Glycerol-3-phosphate dehydrogenase [NAD(+)], cytoplasmic (GPD1)
2. CDP-DG(15:0/15:0) + Glycerol 3-phosphate => PGP(15:0/15:0) + Cytidine monophosphate; enzyme: CDP-diacylglycerol--glycerol-3-phosphate 3-phosphatidyltransferase, mitochondrial
3. Pentadecanoyl-CoA + Glycerol 3-phosphate => Coenzyme A + LysoPA(15:0/0:0); enzyme: Glycerol-3-phosphate acyltransferase (GPAM), glycerol-3-phosphate acyltransferase
4. LysoPA(15:0/0:0) + Pentadecanoyl-CoA => Coenzyme A + PA(15:0/15:0); enzyme: 1-Acyl-sn-glycerol-3-phosphate acyltransferase epsilon

Proteins:
Glycerol-3-phosphate dehydrogenase [NAD(+)], cytoplasmic (GPD1, P21695); 1-Acyl-sn-glycerol-3-phosphate acyltransferase epsilon (AGPAT5, Q9NUQ2); Phosphatidate cytidylyltransferase 2 (CDS2, O95674); CDP-diacylglycerol--glycerol-3-phosphate 3-phosphatidyltransferase, mitochondrial (PGS1, Q32NB8); Phosphatidylglycerophosphatase and protein-tyrosine phosphatase 1 (PTPMT1, Q8WUK0); Cardiolipin synthase (CRLS1, Q9UJA2); Glycerol-3-phosphate acyltransferase

Genes in the diagram:
GPAM

Metabolites:
CDP-DG(15:0/15:0); CDP-DG(i-15:0/i-24:0); Coenzyme A; Cytidine monophosphate; Cytidine triphosphate; Dihydroxyacetone phosphate; Glycerol 3-phosphate; Hydrogen Ion; LysoPA(15:0/0:0); NAD; NADH; PA(15:0/15:0); Pentadecanoyl-CoA; PG(16:0/16:0); PGP(15:0/15:0); Phosphate; Pyrophosphate; Water

References:
PMID 16678169, PMID 21173190, PMID 22409430, PMID 16460752, PMID 24549054, PMID 7772607, PMID 14702039, PMID 17974005